One subsystem of NM10 (wtscott31/megasphaera-mjr8396c-gem), a genome-scale metabolic model of an organism or community that the file does not name: 5 reactions and 1 gene.

- H2O + NAD + Benzaldehyde <=> 2 H+ + NADH + Benzoate in the cytosol. Benzaldehyde:NAD+ oxidoreductase (EC 1.2.1.29), encoded by APHY01000022_1_105.
- H2O + NAD + Gentisate aldehyde <=> 2 H+ + NADH + Gentisate in the cytosol. Gentisate aldehyde:NAD+ oxidoreductase (EC 1.2.1.29), encoded by APHY01000022_1_105.
- H2O + NAD + 4-Hydroxyphenylacetaldehyde <=> 2 H+ + NADH + 4-Hydroxyphenylacetate in the cytosol. 4-Hydroxyphenylacetaldehyde:NAD+ oxidoreductase (EC 1.2.1.29), encoded by APHY01000022_1_105.
- H2O + NAD + Protocatechuatealdehyde <=> 2 H+ + NADH + Homoprotocatechuate in the cytosol. 3,4-Dihydroxyphenylacetaldehyde:NAD+ oxidoreductase (EC 1.2.1.3), encoded by APHY01000022_1_105.
- H2O + NAD + Cuminaldehyde <=> 2 H+ + NADH + p-Cumate in the cytosol. p-cumic aldehyde:NAD+ oxidoreductase (EC 1.2.1.29), encoded by APHY01000022_1_105.

Subsystem: p-cymene degradation to p-cumate